Pathway: Metabolic pathways - Bacillus subtilis subsp. subtilis BSP1 (part 4 of 8)
KEGG pathway bsl01100
Organism: Bacillus subtilis subsp. subtilis BSP1 (Prokaryotes > Bacteria > Bacilli > Bacillus)
Projected from a reference pathway through KEGG orthologs, so not all of it need apply to this organism.

[Cysteine biosynthesis, serine => cysteine (module M00021, complete in this genome)]
2) O-Acetyl-L-serine + Hydrogen sulfide <=> L-Cysteine. O-Acetyl-L-serine + Hydrogen sulfide <=> L-Cysteine + Acetate (R00897, EC 2.5.1.47). Catalysed by cysteine synthase: A7A1_0885, A7A1_1678.

[Phosphate acetyltransferase-acetate kinase pathway, acetyl-CoA => acetate (module M00579, complete in this genome)]
1) Acetyl-CoA <=> Acetyl phosphate. Acetyl-CoA + Orthophosphate <=> CoA + Acetyl phosphate (R00230, EC 2.3.1.8). Catalysed by phosphate acetyltransferase: A7A1_0185.
2) Acetyl phosphate <=> Acetate. ATP + Acetate <=> ADP + Acetyl phosphate (R00315, EC 2.7.2.1). Catalysed by acetate kinase: A7A1_0733.

[beta-Oxidation (module M00087, partly present)]
1) Palmitoyl-CoA <=> trans-Hexadec-2-enoyl-CoA. Reaction R01279. No gene is listed for this step.
2) trans-Hexadec-2-enoyl-CoA <=> (S)-3-Hydroxyhexadecanoyl-CoA. (S)-3-Hydroxyhexadecanoyl-CoA <=> trans-Hexadec-2-enoyl-CoA + H2O (R04738, EC 4.2.1.17). Catalysed by enoyl-CoA hydratase: A7A1_3193.
3) (S)-3-Hydroxyhexadecanoyl-CoA <=> 3-Oxopalmitoyl-CoA. (S)-3-Hydroxyhexadecanoyl-CoA + NAD+ <=> 3-Oxopalmitoyl-CoA + NADH + H+ (R04737, EC 1.1.1.35). Catalysed by 3-hydroxyacyl-CoA dehydrogenase: A7A1_2502.
4) 3-Oxopalmitoyl-CoA <=> Tetradecanoyl-CoA + Acetyl-CoA. Tetradecanoyl-CoA + Acetyl-CoA <=> CoA + 3-Oxopalmitoyl-CoA (R03991, EC 2.3.1.16). Catalysed by acetyl-CoA acyltransferase: A7A1_2501.
5) Tetradecanoyl-CoA <=> trans-Tetradec-2-enoyl-CoA. Reaction R03990. No gene is listed for this step.
6) trans-Tetradec-2-enoyl-CoA <=> (S)-3-Hydroxytetradecanoyl-CoA. (S)-3-Hydroxytetradecanoyl-CoA <=> trans-Tetradec-2-enoyl-CoA + H2O (R04740, EC 4.2.1.17). Catalysed by enoyl-CoA hydratase: A7A1_3193.
7) (S)-3-Hydroxytetradecanoyl-CoA <=> 3-Oxotetradecanoyl-CoA. (S)-3-Hydroxytetradecanoyl-CoA + NAD+ <=> 3-Oxotetradecanoyl-CoA + NADH (R04739, EC 1.1.1.35). Catalysed by 3-hydroxyacyl-CoA dehydrogenase: A7A1_2502.
8) 3-Oxotetradecanoyl-CoA <=> Lauroyl-CoA + Acetyl-CoA. Lauroyl-CoA + Acetyl-CoA <=> CoA + 3-Oxotetradecanoyl-CoA (R03858, EC 2.3.1.16). Catalysed by acetyl-CoA acyltransferase: A7A1_2501.
9) Lauroyl-CoA <=> 2-trans-Dodecenoyl-CoA. Reaction R03857. No gene is listed for this step.
10) 2-trans-Dodecenoyl-CoA <=> (S)-3-Hydroxydodecanoyl-CoA. (S)-3-Hydroxydodecanoyl-CoA <=> 2-trans-Dodecenoyl-CoA + H2O (R04170, EC 4.2.1.17). Catalysed by enoyl-CoA hydratase: A7A1_3193.
11) (S)-3-Hydroxydodecanoyl-CoA <=> 3-Oxododecanoyl-CoA. (S)-3-Hydroxydodecanoyl-CoA + NAD+ <=> 3-Oxododecanoyl-CoA + NADH + H+ (R04741, EC 1.1.1.35). Catalysed by 3-hydroxyacyl-CoA dehydrogenase: A7A1_2502.
12) 3-Oxododecanoyl-CoA <=> Decanoyl-CoA + Acetyl-CoA. Decanoyl-CoA + Acetyl-CoA <=> CoA + 3-Oxododecanoyl-CoA (R04742, EC 2.3.1.16). Catalysed by acetyl-CoA acyltransferase: A7A1_2501.
13) Decanoyl-CoA <=> trans-Dec-2-enoyl-CoA. Reaction R04754. No gene is listed for this step.
14) trans-Dec-2-enoyl-CoA <=> (S)-Hydroxydecanoyl-CoA. (S)-Hydroxydecanoyl-CoA <=> trans-Dec-2-enoyl-CoA + H2O (R04744, EC 4.2.1.17). Catalysed by enoyl-CoA hydratase: A7A1_3193.
15) (S)-Hydroxydecanoyl-CoA <=> 3-Oxodecanoyl-CoA. (S)-Hydroxydecanoyl-CoA + NAD+ <=> 3-Oxodecanoyl-CoA + NADH + H+ (R04743, EC 1.1.1.35). Catalysed by 3-hydroxyacyl-CoA dehydrogenase: A7A1_2502.
16) 3-Oxodecanoyl-CoA <=> Octanoyl-CoA + Acetyl-CoA. Octanoyl-CoA + Acetyl-CoA <=> CoA + 3-Oxodecanoyl-CoA (R03778, EC 2.3.1.16). Catalysed by acetyl-CoA acyltransferase: A7A1_2501.
17) Octanoyl-CoA <=> trans-Oct-2-enoyl-CoA. Reaction R03777. No gene is listed for this step.
18) trans-Oct-2-enoyl-CoA <=> (S)-3-Hydroxyoctanoyl-CoA. (S)-3-Hydroxyoctanoyl-CoA <=> trans-Oct-2-enoyl-CoA + H2O (R04746, EC 4.2.1.17). Catalysed by enoyl-CoA hydratase: A7A1_3193.
19) (S)-3-Hydroxyoctanoyl-CoA <=> 3-Oxooctanoyl-CoA. (S)-3-Hydroxyoctanoyl-CoA + NAD+ <=> 3-Oxooctanoyl-CoA + NADH + H+ (R04745, EC 1.1.1.35). Catalysed by 3-hydroxyacyl-CoA dehydrogenase: A7A1_2502.
20) 3-Oxooctanoyl-CoA <=> Hexanoyl-CoA + Acetyl-CoA. Hexanoyl-CoA + Acetyl-CoA <=> CoA + 3-Oxooctanoyl-CoA (R04747, EC 2.3.1.16). Catalysed by acetyl-CoA acyltransferase: A7A1_2501.
21) Hexanoyl-CoA <=> trans-Hex-2-enoyl-CoA. Hexanoyl-CoA + FAD <=> trans-Hex-2-enoyl-CoA + FADH2 (R04751, EC 1.3.8.1). Catalysed by butyryl-CoA dehydrogenase: A7A1_2725.
22) trans-Hex-2-enoyl-CoA <=> (S)-Hydroxyhexanoyl-CoA. Reaction R04749. No gene is listed for this step.
23) (S)-Hydroxyhexanoyl-CoA <=> 3-Oxohexanoyl-CoA. (S)-Hydroxyhexanoyl-CoA + NAD+ <=> 3-Oxohexanoyl-CoA + NADH + H+ (R04748, EC 1.1.1.35). Catalysed by 3-hydroxyacyl-CoA dehydrogenase: A7A1_2502.
24) 3-Oxohexanoyl-CoA <=> Butanoyl-CoA + Acetyl-CoA. Acetyl-CoA + Butanoyl-CoA <=> CoA + 3-Oxohexanoyl-CoA (R01177, EC 2.3.1.16, 2.3.1.9). Catalysed by acetyl-CoA C-acetyltransferase: A7A1_3625, A7A1_3699; acetyl-CoA acyltransferase: A7A1_2501.
25) Butanoyl-CoA <=> Crotonoyl-CoA. Butanoyl-CoA + FAD <=> FADH2 + Crotonoyl-CoA (R01175, EC 1.3.8.1). Catalysed by butyryl-CoA dehydrogenase: A7A1_2725.
26) Crotonoyl-CoA <=> (S)-3-Hydroxybutanoyl-CoA. (S)-3-Hydroxybutanoyl-CoA <=> Crotonoyl-CoA + H2O (R03026, EC 4.2.1.150, 4.2.1.17). Catalysed by short-chain-enoyl-CoA hydratase: A7A1_0710; enoyl-CoA hydratase: A7A1_3193.
27) (S)-3-Hydroxybutanoyl-CoA <=> Acetoacetyl-CoA. (S)-3-Hydroxybutanoyl-CoA + NAD+ <=> Acetoacetyl-CoA + NADH + H+ (R01975, EC 1.1.1.35). Catalysed by 3-hydroxyacyl-CoA dehydrogenase: A7A1_2502.
28) Acetoacetyl-CoA <=> Acetyl-CoA. 2 Acetyl-CoA <=> CoA + Acetoacetyl-CoA (R00238, EC 2.3.1.16, 2.3.1.9). Catalysed by acetyl-CoA C-acetyltransferase: A7A1_3625, A7A1_3699; acetyl-CoA acyltransferase: A7A1_2501.

[Lysine biosynthesis, acetyl-DAP pathway, aspartate => lysine (module M00525, partly present)]
1) L-Aspartate <=> 4-Phospho-L-aspartate. Reaction R00480 (A7A1_1574, A7A1_3099, A7A1_3408), as in step 1 of module M00017.
2) 4-Phospho-L-aspartate <=> L-Aspartate 4-semialdehyde. Reaction R02291 (A7A1_3409), as in step 2 of module M00017.
3) L-Aspartate 4-semialdehyde <=> (2S,4S)-4-Hydroxy-2,3,4,5-tetrahydrodipicolinate. L-Aspartate 4-semialdehyde + Pyruvate <=> (2S,4S)-4-Hydroxy-2,3,4,5-tetrahydrodipicolinate + H2O (R10147, EC 4.3.3.7). Catalysed by 4-hydroxy-tetrahydrodipicolinate synthase: A7A1_3407.
4) (2S,4S)-4-Hydroxy-2,3,4,5-tetrahydrodipicolinate <=> 2,3,4,5-Tetrahydrodipicolinate. 2,3,4,5-Tetrahydrodipicolinate + NAD+ + H2O <=> (2S,4S)-4-Hydroxy-2,3,4,5-tetrahydrodipicolinate + NADH + H+ (R04198, EC 1.17.1.8). Catalysed by 4-hydroxy-tetrahydrodipicolinate reductase: A7A1_2938. Alternatively: 2,3,4,5-Tetrahydrodipicolinate + NADP+ + H2O <=> (2S,4S)-4-Hydroxy-2,3,4,5-tetrahydrodipicolinate + NADPH + H+ (R04199, EC 1.17.1.8). Catalysed by 4-hydroxy-tetrahydrodipicolinate reductase: A7A1_2938.
5) 2,3,4,5-Tetrahydrodipicolinate <=> N-Acetyl-L-2-amino-6-oxopimelate. 2,3,4,5-Tetrahydrodipicolinate + Acetyl-CoA + H2O <=> N-Acetyl-L-2-amino-6-oxopimelate + CoA (R04364, EC 2.3.1.89). Catalysed by tetrahydrodipicolinate N-acetyltransferase: A7A1_2352.
6) N-Acetyl-L-2-amino-6-oxopimelate <=> N6-Acetyl-LL-2,6-diaminoheptanedioate. N6-Acetyl-LL-2,6-diaminoheptanedioate + 2-Oxoglutarate <=> N-Acetyl-L-2-amino-6-oxopimelate + L-Glutamate (R04467, EC 2.6.1.-). Catalysed by aminotransferase: A7A1_1546.
7) N6-Acetyl-LL-2,6-diaminoheptanedioate <=> LL-2,6-Diaminoheptanedioate. N6-Acetyl-LL-2,6-diaminoheptanedioate + H2O <=> Acetate + LL-2,6-Diaminoheptanedioate (R02733, EC 3.5.1.47). Catalysed by N-acetyldiaminopimelate deacetylase: A7A1_2353.
8) LL-2,6-Diaminoheptanedioate <=> meso-2,6-Diaminoheptanedioate. Reaction R02735. No gene is listed for this step.
9) meso-2,6-Diaminoheptanedioate <=> L-Lysine. meso-2,6-Diaminoheptanedioate <=> L-Lysine + CO2 (R00451, EC 4.1.1.20). Catalysed by diaminopimelate decarboxylase: A7A1_3031.

[Heme biosynthesis, plants and bacteria, glutamate => heme (module M00121, partly present)]
1) L-Glutamate <=> L-Glutamyl-tRNA(Glu). tRNA(Glu) + L-Glutamate + ATP <=> L-Glutamyl-tRNA(Glu) + Diphosphate + AMP (R05578, EC 6.1.1.24). Catalysed by nondiscriminating glutamyl-tRNA synthetase: A7A1_0114.
2) L-Glutamyl-tRNA(Glu) <=> (S)-4-Amino-5-oxopentanoate. Reaction R04109 (A7A1_0459), as in step 1 of module M00846.
3) (S)-4-Amino-5-oxopentanoate <=> 5-Aminolevulinate. Reaction R02272 (A7A1_0306, A7A1_0454), as in step 2 of module M00846.
4) 5-Aminolevulinate <=> Porphobilinogen. Reaction R00036 (A7A1_0455), as in step 3 of module M00846.
5) Porphobilinogen <=> Hydroxymethylbilane. Reaction R00084 (A7A1_0457), as in step 4 of module M00846.
6) Hydroxymethylbilane <=> Uroporphyrinogen III. Reaction R03165 (A7A1_0232, A7A1_0456, A7A1_1870), as in step 5 of module M00846.
7) Uroporphyrinogen III <=> Coproporphyrinogen III. Reaction R03197. No gene is listed for this step.
8) Coproporphyrinogen III <=> Protoporphyrinogen IX. Coproporphyrinogen III + 2 S-Adenosyl-L-methionine <=> Protoporphyrinogen IX + 2 CO2 + 2 L-Methionine + 2 5'-Deoxyadenosine (R06895, EC 1.3.98.3). Catalysed by oxygen-independent coproporphyrinogen III oxidase: A7A1_3200, A7A1_3744.
9) Protoporphyrinogen IX <=> Protoporphyrin. Protoporphyrinogen IX + 3 Oxygen <=> Protoporphyrin + 3 Hydrogen peroxide (R03222, EC 1.3.3.4). Catalysed by protoporphyrinogen/coproporphyrinogen III oxidase: A7A1_3720.
10) Protoporphyrin <=> Heme. Protoporphyrin + Fe2+ <=> Heme + 2 H+ (R00310, EC 4.98.1.1). Catalysed by protoporphyrin/coproporphyrin ferrochelatase: A7A1_3721.

[Lysine biosynthesis, succinyl-DAP pathway, aspartate => lysine (module M00016, partly present)]
1) L-Aspartate <=> 4-Phospho-L-aspartate. Reaction R00480 (A7A1_1574, A7A1_3099, A7A1_3408), as in step 1 of module M00017.
2) 4-Phospho-L-aspartate <=> L-Aspartate 4-semialdehyde. Reaction R02291 (A7A1_3409), as in step 2 of module M00017.
3) L-Aspartate 4-semialdehyde <=> (2S,4S)-4-Hydroxy-2,3,4,5-tetrahydrodipicolinate. Reaction R10147 (A7A1_3407), as in step 3 of module M00525.
4) (2S,4S)-4-Hydroxy-2,3,4,5-tetrahydrodipicolinate <=> 2,3,4,5-Tetrahydrodipicolinate. Reaction R04198 (A7A1_2938), as in step 4 of module M00525. Alternatively: Reaction R04199 (A7A1_2938), as in step 4 of module M00525.
5) 2,3,4,5-Tetrahydrodipicolinate <=> N-Succinyl-2-L-amino-6-oxoheptanedioate. Reaction R04365. No gene is listed for this step.
6) N-Succinyl-2-L-amino-6-oxoheptanedioate <=> N-Succinyl-LL-2,6-diaminoheptanedioate. N-Succinyl-LL-2,6-diaminoheptanedioate + 2-Oxoglutarate <=> N-Succinyl-2-L-amino-6-oxoheptanedioate + L-Glutamate (R04475, EC 2.6.1.17). Catalysed by acetylornithine/N-succinyldiaminopimelate aminotransferase: A7A1_0939.
7) N-Succinyl-LL-2,6-diaminoheptanedioate <=> LL-2,6-Diaminoheptanedioate. N-Succinyl-LL-2,6-diaminoheptanedioate + H2O <=> Succinate + LL-2,6-Diaminoheptanedioate (R02734, EC 3.5.1.18). Catalysed by succinyl-diaminopimelate desuccinylase: A7A1_1677.
8) LL-2,6-Diaminoheptanedioate <=> meso-2,6-Diaminoheptanedioate. Reaction R02735. No gene is listed for this step.
9) meso-2,6-Diaminoheptanedioate <=> L-Lysine. Reaction R00451 (A7A1_3031), as in step 9 of module M00525.

[Pimeloyl-ACP biosynthesis, BioC-BioH pathway, malonyl-ACP => pimeloyl-ACP (module M00572, partly present)]
1) Malonyl-[acyl-carrier protein] <=> Malonyl-[acp] methyl ester. Reaction R09543. No gene is listed for this step.
2) Malonyl-[acp] methyl ester <=> 3-Ketoglutaryl-[acp] methyl ester. Malonyl-[acp] methyl ester + Malonyl-[acyl-carrier protein] <=> 3-Ketoglutaryl-[acp] methyl ester + CO2 + Acyl-carrier protein (R10115, EC 2.3.1.179). Catalysed by 3-oxoacyl-[acyl-carrier-protein] synthase II: A7A1_0951.
3) 3-Ketoglutaryl-[acp] methyl ester <=> 3-Hydroxyglutaryl-[acp] methyl ester. 3-Ketoglutaryl-[acp] methyl ester + NADPH + H+ <=> 3-Hydroxyglutaryl-[acp] methyl ester + NADP+ (R10116, EC 1.1.1.100). Catalysed by 3-oxoacyl-[acyl-carrier protein] reductase: A7A1_0738, A7A1_2509, A7A1_3399, A7A1_3494.
4) 3-Hydroxyglutaryl-[acp] methyl ester <=> Enoylglutaryl-[acp] methyl ester. 3-Hydroxyglutaryl-[acp] methyl ester <=> Enoylglutaryl-[acp] methyl ester + H2O (R10117, EC 4.2.1.59). Catalysed by 3-hydroxyacyl-[acyl-carrier-protein] dehydratase: A7A1_1078.
5) Enoylglutaryl-[acp] methyl ester <=> Glutaryl-[acp] methyl ester. Enoylglutaryl-[acp] methyl ester + NADPH + H+ <=> Glutaryl-[acp] methyl ester + NADP+ (R10118, EC 1.3.1.10). Catalysed by enoyl-[acyl-carrier protein] reductase I: A7A1_0989.
6) Glutaryl-[acp] methyl ester <=> 3-Ketopimeloyl-[acp] methyl ester. Glutaryl-[acp] methyl ester + Malonyl-[acyl-carrier protein] <=> 3-Ketopimeloyl-[acp] methyl ester + CO2 + Acyl-carrier protein (R10119, EC 2.3.1.179). Catalysed by 3-oxoacyl-[acyl-carrier-protein] synthase II: A7A1_0951.
7) 3-Ketopimeloyl-[acp] methyl ester <=> 3-Hydroxypimeloyl-[acp] methyl ester. 3-Ketopimeloyl-[acp] methyl ester + NADPH + H+ <=> 3-Hydroxypimeloyl-[acp] methyl ester + NADP+ (R10120, EC 1.1.1.100). Catalysed by 3-oxoacyl-[acyl-carrier protein] reductase: A7A1_0738, A7A1_2509, A7A1_3399, A7A1_3494.
8) 3-Hydroxypimeloyl-[acp] methyl ester <=> Enoylpimeloyl-[acp] methyl ester. 3-Hydroxypimeloyl-[acp] methyl ester <=> Enoylpimeloyl-[acp] methyl ester + H2O (R10121, EC 4.2.1.59). Catalysed by 3-hydroxyacyl-[acyl-carrier-protein] dehydratase: A7A1_1078.
9) Enoylpimeloyl-[acp] methyl ester <=> Pimeloyl-[acyl-carrier protein] methyl ester. Enoylpimeloyl-[acp] methyl ester + NADPH + H+ <=> Pimeloyl-[acyl-carrier protein] methyl ester + NADP+ (R10122, EC 1.3.1.10). Catalysed by enoyl-[acyl-carrier protein] reductase I: A7A1_0989.
10) Pimeloyl-[acyl-carrier protein] methyl ester <=> Pimeloyl-[acyl-carrier protein]. Reaction R09725. No gene is listed for this step.

[Heme biosynthesis, bacteria, glutamyl-tRNA => coproporphyrin III => heme (module M00926, partly present)]
1) L-Glutamyl-tRNA(Glu) <=> (S)-4-Amino-5-oxopentanoate. Reaction R04109 (A7A1_0459), as in step 1 of module M00846.
2) (S)-4-Amino-5-oxopentanoate <=> 5-Aminolevulinate. Reaction R02272 (A7A1_0306, A7A1_0454), as in step 2 of module M00846.
3) 5-Aminolevulinate <=> Porphobilinogen. Reaction R00036 (A7A1_0455), as in step 3 of module M00846.
4) Porphobilinogen <=> Hydroxymethylbilane. Reaction R00084 (A7A1_0457), as in step 4 of module M00846.
5) Hydroxymethylbilane <=> Uroporphyrinogen III. Reaction R03165 (A7A1_0232, A7A1_0456, A7A1_1870), as in step 5 of module M00846.
6) Uroporphyrinogen III <=> Coproporphyrinogen III. Reaction R03197. No gene is listed for this step.
7) Coproporphyrinogen III <=> Coproporphyrin III. Coproporphyrinogen III + 3 Oxygen <=> Coproporphyrin III + 3 Hydrogen peroxide (R04178, EC 1.3.3.15). Catalysed by protoporphyrinogen/coproporphyrinogen III oxidase: A7A1_3720.
8) Coproporphyrin III <=> Fe-coproporphyrin III. Fe-coproporphyrin III + 2 H+ <=> Coproporphyrin III + Fe2+ (R11329, EC 4.99.1.9). Catalysed by protoporphyrin/coproporphyrin ferrochelatase: A7A1_3721.
9) Fe-coproporphyrin III <=> Heme. Fe-coproporphyrin III + 2 Hydrogen peroxide <=> Heme + 2 CO2 + 4 H2O (R11522, EC 1.3.98.5). Catalysed by hydrogen peroxide-dependent heme synthase: A7A1_0186.

[Thiamine biosynthesis, prokaryotes, AIR (+ DXP/glycine) => TMP/TPP (module M00895, partly present)]
1) Sulfur-carrier protein <=> Adenylyl-[sulfur-carrier protein]. Sulfur-carrier protein + ATP <=> Adenylyl-[sulfur-carrier protein] + Diphosphate (R07459, EC 2.7.7.73). Catalysed by sulfur carrier protein ThiS adenylyltransferase: A7A1_0987.
2) Adenylyl-[sulfur-carrier protein] <=> Thiocarboxy-[sulfur-carrier protein]. [Enzyme]-S-sulfanylcysteine + Adenylyl-[sulfur-carrier protein] + Reduced acceptor <=> AMP + Thiocarboxy-[sulfur-carrier protein] + [Enzyme]-cysteine + Acceptor (R07461, EC 2.8.1.4). Catalysed by tRNA uracil 4-sulfurtransferase: A7A1_0722.
3) New starting compound: Glycine <=> Iminoglycine. Glycine + Oxygen <=> Iminoglycine + Hydrogen peroxide (R07463, EC 1.4.3.19). Catalysed by glycine oxidase: A7A1_0984.
4) 1-Deoxy-D-xylulose 5-phosphate + Iminoglycine + Thiocarboxy-[sulfur-carrier protein] <=> 2-[(2R,5Z)-2-Carboxy-4-methylthiazol-5(2H)-ylidene]ethyl phosphate. 1-Deoxy-D-xylulose 5-phosphate + Iminoglycine + Thiocarboxy-[sulfur-carrier protein] <=> 2-[(2R,5Z)-2-Carboxy-4-methylthiazol-5(2H)-ylidene]ethyl phosphate + Sulfur-carrier protein + 2 H2O (R10247, EC 2.8.1.10). Catalysed by thiazole synthase: A7A1_0986.
5) 2-[(2R,5Z)-2-Carboxy-4-methylthiazol-5(2H)-ylidene]ethyl phosphate <=> 2-(2-Carboxy-4-methylthiazol-5-yl)ethyl phosphate (R09977, EC 5.3.99.10). Catalysed by thiazole tautomerase (transcriptional regulator TenI): A7A1_0983.
6) New starting compound: Aminoimidazole ribotide <=> 4-Amino-2-methyl-5-(phosphooxymethyl)pyrimidine. Reaction R03472. No gene is listed for this step.
7) 4-Amino-2-methyl-5-(phosphooxymethyl)pyrimidine <=> 4-Amino-5-hydroxymethyl-2-methylpyrimidine diphosphate. Reaction R04509 (A7A1_0988), as in step 3 of module M00899.
8) 4-Amino-5-hydroxymethyl-2-methylpyrimidine diphosphate + 2-(2-Carboxy-4-methylthiazol-5-yl)ethyl phosphate <=> Thiamin monophosphate. 4-Amino-5-hydroxymethyl-2-methylpyrimidine diphosphate + 2-(2-Carboxy-4-methylthiazol-5-yl)ethyl phosphate <=> Thiamin monophosphate + Diphosphate + CO2 (R10712, EC 2.5.1.3). Catalysed by thiamine-phosphate pyrophosphorylase: A7A1_2101.
9) Thiamin monophosphate <=> Thiamin diphosphate. ATP + Thiamin monophosphate <=> ADP + Thiamin diphosphate (R00617, EC 2.7.4.16). Catalysed by thiamine-monophosphate kinase: A7A1_1849.

[Tryptophan biosynthesis, chorismate => tryptophan (module M00023, partly present)]
1) Chorismate <=> Anthranilate. Chorismate + Ammonia <=> Anthranilate + Pyruvate + H2O (R00985, EC 4.1.3.27). Catalysed by anthranilate synthase component I: A7A1_2957. Alternatively: Chorismate + L-Glutamine <=> Anthranilate + Pyruvate + L-Glutamate (R00986, EC 4.1.3.27). Catalysed by anthranilate synthase component I: A7A1_2957.
2) Anthranilate <=> N-(5-Phospho-D-ribosyl)anthranilate. N-(5-Phospho-D-ribosyl)anthranilate + Diphosphate <=> Anthranilate + 5-Phospho-alpha-D-ribose 1-diphosphate (R01073, EC 2.4.2.18). Catalysed by anthranilate phosphoribosyltransferase: A7A1_2956.
3) N-(5-Phospho-D-ribosyl)anthranilate <=> 1-(2-Carboxyphenylamino)-1-deoxy-D-ribulose 5-phosphate (R03509, EC 5.3.1.24). Catalysed by phosphoribosylanthranilate isomerase: A7A1_2954.
4) 1-(2-Carboxyphenylamino)-1-deoxy-D-ribulose 5-phosphate <=> Indoleglycerol phosphate. 1-(2-Carboxyphenylamino)-1-deoxy-D-ribulose 5-phosphate <=> Indoleglycerol phosphate + CO2 + H2O (R03508, EC 4.1.1.48). Catalysed by indole-3-glycerol phosphate synthase: A7A1_2955.
5) Indoleglycerol phosphate <=> L-Tryptophan. L-Serine + Indoleglycerol phosphate <=> L-Tryptophan + D-Glyceraldehyde 3-phosphate + H2O (R02722, EC 4.2.1.20). Catalysed by tryptophan synthase alpha chain: A7A1_2952; tryptophan synthase beta chain: A7A1_2953.

[De novo pyrimidine biosynthesis, glutamine (+ PRPP) => UMP (module M00051, partly present)]
1) L-Glutamine <=> Carbamoyl phosphate. 2 ATP + L-Glutamine + HCO3- + H2O <=> 2 ADP + Orthophosphate + L-Glutamate + Carbamoyl phosphate (R00575, EC 6.3.5.5). Catalysed by carbamoyl-phosphate synthase large subunit: A7A1_0473, A7A1_0941; carbamoyl-phosphate synthase small subunit: A7A1_0474, A7A1_0940.
2) Carbamoyl phosphate <=> N-Carbamoyl-L-aspartate. Carbamoyl phosphate + L-Aspartate <=> Orthophosphate + N-Carbamoyl-L-aspartate (R01397, EC 2.1.3.2). Catalysed by aspartate carbamoyltransferase catalytic subunit: A7A1_0476.
3) N-Carbamoyl-L-aspartate <=> (S)-Dihydroorotate. (S)-Dihydroorotate + H2O <=> N-Carbamoyl-L-aspartate (R01993, EC 3.5.2.3). Catalysed by dihydroorotase: A7A1_0475.
4) (S)-Dihydroorotate <=> Orotate. (S)-Dihydroorotate + NAD+ <=> Orotate + H+ + NADH (R01869, EC 1.3.1.14). Catalysed by dihydroorotate dehydrogenase electron transfer subunit: A7A1_0472; dihydroorotate dehydrogenase (NAD+) catalytic subunit: A7A1_0471.
5) Orotate + 5-Phospho-alpha-D-ribose 1-diphosphate <=> Orotidine 5'-phosphate. Orotidine 5'-phosphate + Diphosphate <=> Orotate + 5-Phospho-alpha-D-ribose 1-diphosphate (R01870, EC 2.4.2.10). Catalysed by orotate phosphoribosyltransferase: A7A1_0469.
6) Orotidine 5'-phosphate <=> UMP. Orotidine 5'-phosphate <=> UMP + CO2 (R00965, EC 4.1.1.23). Catalysed by orotidine-5'-phosphate decarboxylase: A7A1_0470.

[Leucine degradation, leucine => acetoacetate + acetyl-CoA (module M00036, partly present)]
1) L-Leucine <=> 4-Methyl-2-oxopentanoate. L-Leucine + 2-Oxoglutarate <=> 4-Methyl-2-oxopentanoate + L-Glutamate (R01090, EC 2.6.1.42). Catalysed by branched-chain amino acid aminotransferase: A7A1_2072, A7A1_3243.
2) 4-Methyl-2-oxopentanoate + Enzyme N6-(lipoyl)lysine => [Dihydrolipoyllysine-residue (2-methylpropanoyl)transferase] S-(3-methylbutanoyl)dihydrolipoyllysine. 4-Methyl-2-oxopentanoate + Thiamin diphosphate <=> 3-Methyl-1-hydroxybutyl-ThPP + CO2 (R07601, EC 1.2.4.4). Catalysed by 2-oxoisovalerate dehydrogenase E1 component subunit alpha: A7A1_3638; 2-oxoisovalerate dehydrogenase E1 component subunit beta: A7A1_3639. Then: 3-Methyl-1-hydroxybutyl-ThPP + Enzyme N6-(lipoyl)lysine <=> [Dihydrolipoyllysine-residue (2-methylpropanoyl)transferase] S-(3-methylbutanoyl)dihydrolipoyllysine + Thiamin diphosphate (R07602, EC 1.2.4.4). Catalysed by 2-oxoisovalerate dehydrogenase E1 component subunit alpha: A7A1_3638; 2-oxoisovalerate dehydrogenase E1 component subunit beta: A7A1_3639.
3) [Dihydrolipoyllysine-residue (2-methylpropanoyl)transferase] S-(3-methylbutanoyl)dihydrolipoyllysine <=> 3-Methylbutanoyl-CoA + Enzyme N6-(dihydrolipoyl)lysine. 3-Methylbutanoyl-CoA + Enzyme N6-(dihydrolipoyl)lysine <=> CoA + [Dihydrolipoyllysine-residue (2-methylpropanoyl)transferase] S-(3-methylbutanoyl)dihydrolipoyllysine (R04097, EC 2.3.1.168). Catalysed by 2-oxoisovalerate dehydrogenase E2 component (dihydrolipoyl transacylase): A7A1_3640.
4) Enzyme N6-(dihydrolipoyl)lysine <=> Enzyme N6-(lipoyl)lysine. Reaction R07618 (A7A1_0566, A7A1_0608, A7A1_3637), as in step 6 of module M00009.
5) From the product of step 3: 3-Methylbutanoyl-CoA <=> 3-Methylcrotonyl-CoA. Reaction R04095. No gene is listed for this step.
6) 3-Methylcrotonyl-CoA <=> 3-Methylglutaconyl-CoA. Reaction R04138. No gene is listed for this step.
7) 3-Methylglutaconyl-CoA <=> (S)-3-Hydroxy-3-methylglutaryl-CoA. Reaction R02085. No gene is listed for this step.
8) (S)-3-Hydroxy-3-methylglutaryl-CoA <=> Acetoacetate. (S)-3-Hydroxy-3-methylglutaryl-CoA <=> Acetyl-CoA + Acetoacetate (R01360, EC 4.1.3.4). Catalysed by hydroxymethylglutaryl-CoA lyase: A7A1_0711.

[Purine degradation, xanthine => urea (module M00546, partly present)]
1) Xanthine <=> Urate. Reaction R02103 (A7A1_2464, A7A1_2465, A7A1_2463), as in step 7 of module M00958.
2) Urate <=> 5-Hydroxyisourate. Urate + Oxygen + H2O <=> 5-Hydroxyisourate + Hydrogen peroxide (R02106, EC 1.7.3.3). Catalysed by urate oxidase / 2-oxo-4-hydroxy-4-carboxy-5-ureidoimidazoline decarboxylase: A7A1_2459.
3) 5-Hydroxyisourate <=> 5-Hydroxy-2-oxo-4-ureido-2,5-dihydro-1H-imidazole-5-carboxylate. 5-Hydroxyisourate + H2O <=> 5-Hydroxy-2-oxo-4-ureido-2,5-dihydro-1H-imidazole-5-carboxylate (R06601, EC 3.5.2.17). Catalysed by 5-hydroxyisourate hydrolase: A7A1_2460.
4) 5-Hydroxy-2-oxo-4-ureido-2,5-dihydro-1H-imidazole-5-carboxylate <=> (S)-Allantoin. 5-Hydroxy-2-oxo-4-ureido-2,5-dihydro-1H-imidazole-5-carboxylate <=> (S)-Allantoin + CO2 (R06604, EC 4.1.1.97). Catalysed by urate oxidase / 2-oxo-4-hydroxy-4-carboxy-5-ureidoimidazoline decarboxylase: A7A1_2459.
5) (S)-Allantoin <=> Allantoate. (S)-Allantoin + H2O <=> Allantoate (R02425, EC 3.5.2.5). Catalysed by allantoinase: A7A1_2455.
6) Allantoate <=> Urea. Reaction R02422. No gene is listed for this step.

[UDP-MurNAc biosynthesis, Fru-6P => UDP-MurNAc (module M00995, partly present)]
1) D-Fructose 6-phosphate <=> D-Glucosamine 6-phosphate. L-Glutamine + D-Fructose 6-phosphate <=> L-Glutamate + D-Glucosamine 6-phosphate (R00768, EC 2.6.1.16). Catalysed by glutamine---fructose-6-phosphate transaminase (isomerizing): A7A1_3304.
2) D-Glucosamine 6-phosphate <=> alpha-D-Glucosamine 1-phosphate. alpha-D-Glucosamine 1-phosphate <=> D-Glucosamine 6-phosphate (R02060, EC 5.4.2.10). Catalysed by phosphoglucosamine mutase: A7A1_3305.
3) alpha-D-Glucosamine 1-phosphate <=> N-Acetyl-alpha-D-glucosamine 1-phosphate. Reaction R05332. No gene is listed for this step.
4) N-Acetyl-alpha-D-glucosamine 1-phosphate <=> UDP-N-acetyl-alpha-D-glucosamine. Reaction R00416. No gene is listed for this step.
5) UDP-N-acetyl-alpha-D-glucosamine <=> UDP-N-acetyl-3-(1-carboxyvinyl)-D-glucosamine. Phosphoenolpyruvate + UDP-N-acetyl-alpha-D-glucosamine <=> UDP-N-acetyl-3-(1-carboxyvinyl)-D-glucosamine + Orthophosphate (R00660, EC 2.5.1.7). Catalysed by UDP-N-acetylglucosamine 1-carboxyvinyltransferase: A7A1_1035, A7A1_2732.
6) UDP-N-acetyl-3-(1-carboxyvinyl)-D-glucosamine <=> UDP-N-acetylmuramate. UDP-N-acetylmuramate + NAD+ <=> UDP-N-acetyl-3-(1-carboxyvinyl)-D-glucosamine + NADH + H+ (R03191, EC 1.3.1.98). Catalysed by UDP-N-acetylmuramate dehydrogenase: A7A1_0502. Alternatively: UDP-N-acetylmuramate + NADP+ <=> UDP-N-acetyl-3-(1-carboxyvinyl)-D-glucosamine + NADPH + H+ (R03192, EC 1.3.1.98). Catalysed by UDP-N-acetylmuramate dehydrogenase: A7A1_0502.

[Glucuronate degradation, glucuronate => pyruvate + glyceraldehyde-3P (module M00061, partly present)]
1) D-Glucuronate <=> D-Fructuronate (R01482, EC 5.3.1.12). Catalysed by glucuronate isomerase: A7A1_0239.
2) D-Fructuronate <=> D-Mannonate. Reaction R02454. No gene is listed for this step.
3) D-Mannonate <=> 2-Dehydro-3-deoxy-D-gluconate. D-Mannonate <=> 2-Dehydro-3-deoxy-D-gluconate + H2O (R05606, EC 4.2.1.8). Catalysed by mannonate dehydratase: A7A1_0243.
4) 2-Dehydro-3-deoxy-D-gluconate <=> 2-Dehydro-3-deoxy-6-phospho-D-gluconate. Reaction R01541 (A7A1_2897), as in step 4 of module M00631.
5) 2-Dehydro-3-deoxy-6-phospho-D-gluconate <=> Pyruvate + D-Glyceraldehyde 3-phosphate. Reaction R05605 (A7A1_2896), as in step 5 of module M00631.

[Phenylalanine biosynthesis, chorismate => phenylpyruvate => phenylalanine (module M00024, partly present)]
1) Chorismate <=> Prephenate (R01715, EC 5.4.99.5). Catalysed by chorismate mutase: A7A1_2958; chorismate mutase: A7A1_0432; 3-deoxy-7-phosphoheptulonate synthase / chorismate mutase: A7A1_1699.
2) Prephenate <=> Phenylpyruvate. Prephenate <=> Phenylpyruvate + H2O + CO2 (R01373, EC 4.2.1.51). Catalysed by prephenate dehydratase: A7A1_0431.
3) Phenylpyruvate <=> L-Phenylalanine. L-Phenylalanine + 2-Oxoglutarate <=> Phenylpyruvate + L-Glutamate (R00694, EC 2.6.1.1, 2.6.1.9). Catalysed by aspartate aminotransferase: A7A1_2926; histidinol-phosphate aminotransferase: A7A1_2951; aspartate aminotransferase: A7A1_3770.

[Tyrosine biosynthesis, chorismate => HPP => tyrosine (module M00025, partly present)]
1) Chorismate <=> Prephenate. Reaction R01715 (A7A1_2958, A7A1_0432, A7A1_1699), as in step 1 of module M00024.
2) Prephenate <=> 3-(4-Hydroxyphenyl)pyruvate. Prephenate + NAD+ <=> 3-(4-Hydroxyphenyl)pyruvate + CO2 + NADH + H+ (R01728, EC 1.3.1.12). Catalysed by prephenate dehydrogenase: A7A1_2950.
3) 3-(4-Hydroxyphenyl)pyruvate <=> L-Tyrosine. L-Tyrosine + 2-Oxoglutarate <=> 3-(4-Hydroxyphenyl)pyruvate + L-Glutamate (R00734, EC 2.6.1.1, 2.6.1.9). Catalysed by aspartate aminotransferase: A7A1_2926; histidinol-phosphate aminotransferase: A7A1_2951; aspartate aminotransferase: A7A1_3770.

[GABA (gamma-Aminobutyrate) shunt (module M00027, partly present)]
1) L-Glutamate <=> 4-Aminobutanoate. Reaction R00261. No gene is listed for this step.
2) 4-Aminobutanoate <=> Succinate semialdehyde. 4-Aminobutanoate + 2-Oxoglutarate <=> Succinate semialdehyde + L-Glutamate (R01648, EC 2.6.1.19). Catalysed by 4-aminobutyrate aminotransferase / (S)-3-amino-2-methylpropionate transaminase / 5-aminovalerate transaminase: A7A1_3088.
3) Succinate semialdehyde <=> Succinate. Succinate semialdehyde + NAD+ + H2O <=> Succinate + NADH + H+ (R00713, EC 1.2.1.16). Catalysed by succinate-semialdehyde dehydrogenase / glutarate-semialdehyde dehydrogenase: A7A1_3087. Alternatively: Succinate semialdehyde + NADP+ + H2O <=> Succinate + NADPH + H+ (R00714, EC 1.2.1.16, 1.2.1.79). Catalysed by succinate-semialdehyde dehydrogenase / glutarate-semialdehyde dehydrogenase: A7A1_3087.

[Coenzyme M biosynthesis (module M00358, partly present)]
1) Phosphoenolpyruvate <=> (2R)-O-Phospho-3-sulfolactate. (2R)-O-Phospho-3-sulfolactate <=> Sulfite + Phosphoenolpyruvate (R07476, EC 4.4.1.19). Catalysed by phosphosulfolactate synthase: A7A1_0911.
2) (2R)-O-Phospho-3-sulfolactate <=> (2R)-3-Sulfolactate. (2R)-O-Phospho-3-sulfolactate + H2O <=> (2R)-3-Sulfolactate + Orthophosphate (R05789, EC 3.1.3.71). Catalysed by 2-phosphosulfolactate phosphatase: A7A1_0910.
3) (2R)-3-Sulfolactate <=> 3-Sulfopyruvate. (2R)-3-Sulfolactate + NAD+ <=> 3-Sulfopyruvate + NADH + H+ (R07136, EC 1.1.1.37). Catalysed by malate dehydrogenase: A7A1_0769.
4) 3-Sulfopyruvate <=> Sulfoacetaldehyde. Reaction R05774. No gene is listed for this step.
5) Sulfoacetaldehyde <=> Coenzyme M. Reaction R09153. No gene is listed for this step.
